Organism: Rattus norvegicus
Category: Metabolic
Propagated by homology from PW020574

Summary:
A triglyceride (TG, triacylglycerol, TAG, or triacylglyceride) is an ester derived from glycerol and three fatty acids. Triglycerides are the main constituents of body fat in humans and other animals, as well as vegetable fat. They are also present in the blood to enable the bidirectional transference of adipose fat and blood glucose from the liver, and are a major component of human skin oils. (Wikipedia) De novo biosynthesis of triglycerides is also known as the phosphatidic acid pathway, and it is mainly associated with the liver and adipose tissue. All membrane-localized enzymes are coloured dark green in the image. First, dihydroxyacetone phosphate (or glycerone phosphate) from glycolysis is used by the cytosolic enzyme glycerol-3-phosphate dehydrogenase [NAD(+)] to synthesize sn-glycerol 3-phosphate. Second, the mitochondrial outer membrane enzyme glycerol-3-phosphate acyltransferase esterifies an acyl-group to the sn-1 position of sn-glycerol 3-phosphate to form 1-acyl-sn-glycerol 3-phosphate (lysophosphatidic acid or LPA). The next three steps are localized to the endoplasmic reticulum membrane. The enzyme 1-acyl-sn-glycerol-3-phosphate acyltransferase converts LPA into phosphatidic acid (1,2-diacyl-sn-glycerol 3-phosphate) by esterifying an acyl-group to the sn-2 position of the glycerol backbone. Next, magnesium-dependent phosphatidate phosphatase catalyzes the conversion of phosphatidic acid into diacylglycerol. Last, the enzyme diacylglycerol O-acyltransferase synthesizes triacylglycerol from diacylglycerol and a fatty acyl-CoA.

Reactions among these elements:
1. Dihydroxyacetone phosphate + NADH => Glycerol 3-phosphate + NAD; catalysed by Glycerol-3-phosphate dehydrogenase [NAD(+)], cytoplasmic
2. Docosanoyl-CoA + Glycerol 3-phosphate => Coenzyme A + LysoPA(22:0/0:0); catalysed by Glycerol-3-phosphate acyltransferase (Gpat2)
3. LysoPA(22:0/0:0) + Oleoyl-CoA => Coenzyme A + PA(22:0/18:1(9Z)); catalysed by 1-Acyl-sn-glycerol-3-phosphate acyltransferase
4. PA(22:0/18:1(9Z)) + Water => DG(22:0/18:1(9Z)/0:0) + Phosphate; catalysed by Phosphatidate phosphatase
5. DG(22:0/18:1(9Z)/0:0) + Tetracosanoyl-CoA   => TG(22:0/18:1(9Z)/24:0) + Coenzyme A; catalysed by Diacylglycerol O-acyltransferase

Proteins:
Glycerol-3-phosphate dehydrogenase [NAD(+)], cytoplasmic (Gpd1, Q5I0F4)

Metabolites:
Coenzyme A; DG(22:0/18:1(9Z)/0:0); Dihydroxyacetone phosphate; Docosanoyl-CoA; Glycerol 3-phosphate; Hydrogen Ion; LysoPA(22:0/0:0); NAD; NADH; Oleoyl-CoA; PA(22:0/18:1(9Z)); Phosphate; Tetracosanoyl-CoA  ; TG(22:0/18:1(9Z)/24:0); Water

Pathway: De Novo Triacylglycerol Biosynthesis TG(22:0/18:1(9Z)/24:0) (PW171220)